Cardiolipin Biosynthesis CL(8:0/10:0/i-18:0/i-19:0) (SMP0306773)

Organism: Mus musculus
Category: Metabolite Pathway / Metabolic

Description:
Cardiolipin (CL) is an important component of the inner mitochondrial membrane where it constitutes about 20% of the total lipid composition. It is essential for the optimal function of numerous enzymes that are involved in mitochondrial energy metabolism (Wikipedia). Cardiolipin biosynthesis occurs mainly in the mitochondria, but there also exists an alternative synthesis route for CDP-diacylglycerol that takes place in the endoplasmic reticulum. This second route may supplement this pathway. All membrane-localized enzymes are coloured dark green in the image. First, dihydroxyacetone phosphate (or glycerone phosphate) from glycolysis is used by the cytosolic enzyme glycerol-3-phosphate dehydrogenase [NAD(+)] to synthesize sn-glycerol 3-phosphate. Second, the mitochondrial outer membrane enzyme glycerol-3-phosphate acyltransferase esterifies an acyl-group to the sn-1 position of sn-glycerol 3-phosphate to form 1-acyl-sn-glycerol 3-phosphate (lysophosphatidic acid or LPA). Third, the enzyme 1-acyl-sn-glycerol-3-phosphate acyltransferase converts LPA into phosphatidic acid (PA or 1,2-diacyl-sn-glycerol 3-phosphate) by esterifying an acyl-group to the sn-2 position of the glycerol backbone. PA is then transferred to the inner mitochondrial membrane to continue cardiolipin synthesis. Fourth, magnesium-dependent phosphatidate cytidylyltransferase catalyzes the conversion of PA into CDP-diacylglycerol. Fifth, CDP-diacylglycerol--glycerol-3-phosphate 3-phosphatidyltransferase synthesizes phosphatidylglycerophosphate (PGP). Sixth, phosphatidylglycerophosphatase and protein-tyrosine phosphatase dephosphorylates PGP to form phosphatidylglycerol (PG). Last, cardiolipin synthase catalyzes the synthesis of cardiolipin by transferring a phosphatidyl group from a second CDP-diacylglycerol to PG. It requires a divalent metal cation cofactor.

References:
PMID 3027100, PMID 3755721, PMID 3015943, PMID 1721057, PMID 16682971, PMID 16141072